SRR9220259.asm1 (Gibbons-Lab/2021_microbiome_course_data): Transport, Outer Membrane Porin (part 1 of 2)
Organism: an organism or community that the file does not name
282 reactions and 12 genes.
The model file names no subsystems; reactions are grouped by the subsystem or pathway that their identifiers have in BiGG, VMH, KEGG or MetaCyc, so a group may be only a fragment of its pathway.

reaction | equation | compartment | EC | gene rule | PMID
12PPDRtex: (R)-Propane-1,2-diol transport via diffusion (extracellular to periplasm) | (R)-Propane-1,2-diol [extracellular space] <=> (R)-Propane-1,2-diol [periplasm] | several | - | k141_16_21 or k141_193_20 or k141_212_1 or k141_96_25 | -
12PPDStex: (S)-Propane-1,2-diol transport via diffusion (extracellular to periplasm) | (S)-Propane-1,2-diol [extracellular space] <=> (S)-Propane-1,2-diol [periplasm] | several | - | k141_16_21 or k141_193_20 or k141_212_1 or k141_96_25 | -
23CAMPtex: 23cAMP transport via diffusion (extracellular to periplasm) | 2',3'-Cyclic AMP [extracellular space] <=> 2',3'-Cyclic AMP [periplasm] | several | - | k141_16_21 or k141_193_20 or k141_212_1 or k141_46_68 or k141_96_25 | -
23CCMPtex: 23cCMP transport via diffusion (extracellular to periplasm) | 2',3'-Cyclic CMP [extracellular space] <=> 2',3'-Cyclic CMP [periplasm] | several | - | k141_16_21 or k141_193_20 or k141_212_1 or k141_46_68 or k141_96_25 | -
23CGMPtex: 23cGMP transport via diffusion (extracellular to periplasm) | 2',3'-Cyclic GMP [extracellular space] <=> 2',3'-Cyclic GMP [periplasm] | several | - | k141_16_21 or k141_193_20 or k141_212_1 or k141_46_68 or k141_96_25 | -
23CUMPtex: 23cUMP transport via diffusion (extracellular to periplasm) | 2',3'-Cyclic UMP [extracellular space] <=> 2',3'-Cyclic UMP [periplasm] | several | - | k141_16_21 or k141_193_20 or k141_212_1 or k141_46_68 or k141_96_25 | -
23DAPPAtex: 2,3-diaminopropionate transport via diffusion | 2,3-diaminopropionate [extracellular space] <=> 2,3-diaminopropionate [periplasm] | several | - | k141_16_21 or k141_193_20 or k141_212_1 or k141_46_68 or k141_96_25 | -
26DAHtex: Meso-2,6-Diaminoheptanedioate transport via diffusion (extracellular to periplasm) | Meso-2,6-Diaminoheptanedioate [extracellular space] <=> Meso-2,6-Diaminoheptanedioate [periplasm] | several | - | k141_16_21 or k141_193_20 or k141_212_1 or k141_46_68 or k141_96_25 | -
2PGtex: D Glycerate 2 phosphate transport via diffusion extracellular to periplasm | D-Glycerate 2-phosphate [extracellular space] <=> D-Glycerate 2-phosphate [periplasm] | several | - | k141_16_21 or k141_193_20 or k141_212_1 or k141_96_25 | -
34dhpactex: Dihydroxyphenylacetaldehyde transport via diffusion (extracellular to periplasm) | 3,4-Dihydroxyphenylacetaldehyde [extracellular space] <=> 3,4-Dihydroxyphenylacetaldehyde [periplasm] | several | - | k141_16_21 or k141_193_20 or k141_212_1 or k141_46_68 or k141_96_25 | -
3AMPtex: 3AMP transport via diffusion (extracellular to periplasm) | 3 AMP [extracellular space] <=> 3 AMP [periplasm] | several | - | k141_16_21 or k141_193_20 or k141_212_1 or k141_46_68 or k141_96_25 | -
3CMPtex: 3CMP transport via diffusion (extracellular to periplasm) | 3 CMP [extracellular space] <=> 3 CMP [periplasm] | several | - | k141_16_21 or k141_193_20 or k141_212_1 or k141_46_68 or k141_96_25 | -
3GMPtex: 3GMP transport via diffusion (extracellular to periplasm) | Guanosine 3 phosphate [extracellular space] <=> Guanosine 3 phosphate [periplasm] | several | - | k141_16_21 or k141_193_20 or k141_212_1 or k141_46_68 or k141_96_25 | -
3PEPTtex: LalaDgluMdap (tripeptide) transport via diffusion (extracellular to periplasm) | L-alanine-D-glutamate-meso-2,6-diaminoheptanedioate [extracellular space] <=> L-alanine-D-glutamate-meso-2,6-diaminoheptanedioate [periplasm] | several | - | k141_16_21 or k141_193_20 or k141_212_1 or k141_46_68 or k141_96_25 | -
3PGtex: 3 Phospho D glycerate transport via diffusion extracellular to periplasm | 3-Phospho-D-glycerate [extracellular space] <=> 3-Phospho-D-glycerate [periplasm] | several | - | k141_16_21 or k141_193_20 or k141_212_1 or k141_96_25 | -
3UMPtex: 3UMP transport via diffusion (extracellular to periplasm) | 3 UMP [extracellular space] <=> 3 UMP [periplasm] | several | - | k141_16_21 or k141_193_20 or k141_212_1 or k141_46_68 or k141_96_25 | -
3hoxpactex: 3 hydroxyphenylacetic acid transport via diffusion extracellular to periplasm | 3 Hydroxyphenylacetic acid C8H8O3 [extracellular space] <=> 3 Hydroxyphenylacetic acid C8H8O3 [periplasm] | several | - | k141_16_21 or k141_193_20 or k141_212_1 or k141_96_25 | -
4HOXPACDtex: 4-hydroxyphenylacetaldehyde transport via diffusion (extracellular to periplasm) | 4-Hydroxyphenylacetaldehyde [extracellular space] <=> 4-Hydroxyphenylacetaldehyde [periplasm] | several | - | k141_16_21 or k141_193_20 or k141_212_1 or k141_46_68 or k141_96_25 | -
4PEPTtex: LalaDgluMdapDala (pentapeptide) transport via diffusion (extracellular to periplasm) | L-alanine-D-glutamate-meso-2,6-diaminoheptanedioate-D-alanine [extracellular space] <=> L-alanine-D-glutamate-meso-2,6-diaminoheptanedioate-D-alanine [periplasm] | several | - | k141_16_21 or k141_193_20 or k141_212_1 or k141_46_68 or k141_96_25 | -
4hoxpactex: 4 hydroxyphenylacetate transport via diffusion extracellular to periplasm | 4 Hydroxyphenylacetic acid C8H8O3 [extracellular space] <=> 4 Hydroxyphenylacetic acid C8H8O3 [periplasm] | several | - | k141_16_21 or k141_193_20 or k141_212_1 or k141_96_25 | -
5DGLCNtex: 5-Dehydro-D-gluconate transport via diffusion (extracellular to periplasm) | 5-Dehydro-D-gluconate [extracellular space] <=> 5-Dehydro-D-gluconate [periplasm] | several | - | k141_16_21 or k141_193_20 or k141_212_1 or k141_46_68 or k141_96_25 | -
5MTRtex: 5-Methylthio-D-ribose transport via proton diffusion (extracellular to periplasm) | 5-Methylthio-D-ribose [extracellular space] <=> 5-Methylthio-D-ribose [periplasm] | several | - | k141_16_21 or k141_193_20 or k141_212_1 or k141_96_25 | -
ABUTtex: 4-aminobutyrate transport via diffusion (extracellular to periplasm) | 4-Aminobutanoate [extracellular space] <=> 4-Aminobutanoate [periplasm] | several | - | k141_16_21 or k141_193_20 or k141_212_1 or k141_46_68 or k141_96_25 | -
ACACtex: Acetoacetate transport via diffusion (extracellular to periplasm) | Acetoacetate [extracellular space] <=> Acetoacetate [periplasm] | several | - | k141_16_21 or k141_193_20 or k141_212_1 or k141_96_25 | -
ACALDtex: Acetaldehyde transport via diffusion (extracellular to periplasm) | Acetaldehyde [extracellular space] <=> Acetaldehyde [periplasm] | several | - | k141_16_21 or k141_193_20 or k141_212_1 or k141_46_68 or k141_96_25 | -
ACGAL1Ptex: N-acetyl-D-galactosamine 1-phosphate transport via diffusion (extracellular to periplasm) | N-Acetyl-D-galactosamine 1-phosphate [extracellular space] <=> N-Acetyl-D-galactosamine 1-phosphate [periplasm] | several | - | k141_16_21 or k141_193_20 or k141_212_1 or k141_46_68 or k141_96_25 | -
ACGALtex: N-acetyl-D-galactosamine transport via diffusion (extracellular to periplasm) | N-Acetyl-D-galactosamine [extracellular space] <=> N-Acetyl-D-galactosamine [periplasm] | several | - | k141_16_21 or k141_193_20 or k141_212_1 or k141_46_68 or k141_96_25 | -
ACGAM1Ptex: N-acetyl-D-glucosamine 1-phosphate transport via diffusion (extracellular to periplasm) | N-Acetyl-D-glucosamine 1-phosphate [extracellular space] <=> N-Acetyl-D-glucosamine 1-phosphate [periplasm] | several | - | k141_16_21 or k141_193_20 or k141_212_1 or k141_46_68 or k141_96_25 | -
ACGAtex: N-Acetyl-D-glucosamine transport via diffusion (extracellular to periplasm) | N-Acetyl-D-glucosamine [extracellular space] <=> N-Acetyl-D-glucosamine [periplasm] | several | - | k141_16_21 or k141_193_20 or k141_212_1 or k141_46_68 or k141_96_25 | -
ACMANAtex: N-acetyl-D-mannosamine transport via diffusion (extracellular to periplasm) | N-Acetyl-D-mannosamine [extracellular space] <=> N-Acetyl-D-mannosamine [periplasm] | several | - | k141_16_21 or k141_193_20 or k141_212_1 or k141_46_68 or k141_96_25 | -
ACMUMtex: N-acetylmuramate transport via diffusion (extracellular to periplasm) | N-Acetylmuramate [extracellular space] => N-Acetylmuramate [periplasm] | several | - | k141_16_21 or k141_193_20 or k141_212_1 or k141_46_68 or k141_96_25 | -
ACONCtex: Cisaconitat transport via diffusion extracellular to periplasm | Cis-Aconitate [extracellular space] <=> Cis-Aconitate [periplasm] | several | - | k141_16_21 or k141_193_20 or k141_212_1 or k141_96_25 | -
ACSERtex: O-Acetyl-L-serine transport via diffusion (extracellular to periplasm) | O-Acetyl-L-serine [extracellular space] <=> O-Acetyl-L-serine [periplasm] | several | - | k141_16_21 or k141_193_20 or k141_212_1 or k141_46_68 or k141_96_25 | -
ACtex: Acetate transport via diffusion (extracellular to periplasm) | Acetate [extracellular space] <=> Acetate [periplasm] | several | - | k141_16_21 or k141_193_20 or k141_212_1 or k141_46_68 or k141_96_25 | -
ADEtex: Adenine transport via diffusion (extracellular to periplasm) | Adenine [extracellular space] <=> Adenine [periplasm] | several | - | k141_16_21 or k141_193_20 or k141_212_1 or k141_46_68 or k141_96_25 | -
AEPtex: AEP transport via diffusion extracellular to periplasm | 2-Aminoethylphosphonate [extracellular space] <=> 2-Aminoethylphosphonate [periplasm] | several | - | k141_16_21 or k141_193_20 or k141_212_1 or k141_96_25 | -
AGMtex: Agmatine transport via diffusion (extracellular to periplasm) | Agmatine [extracellular space] <=> Agmatine [periplasm] | several | - | k141_16_21 or k141_193_20 or k141_212_1 or k141_46_68 or k141_96_25 | -
AIRStex: Aminoimidazole riboside transport via diffusion extracellular to periplasm | Aminoimidazole-riboside [extracellular space] <=> Aminoimidazole-riboside [periplasm] | several | - | k141_16_21 or k141_193_20 or k141_212_1 or k141_96_25 | -
AKGtex: Alpha-ketoglutarate transport via diffusion (extracellular to periplasm) | 2-Oxoglutarate [extracellular space] <=> 2-Oxoglutarate [periplasm] | several | - | k141_16_21 or k141_193_20 or k141_212_1 or k141_46_68 or k141_96_25 | -
ALAALAtex: D-alanyl-D-alanine (DalaDala) transport via diffusion (extracellular to periplasm) | D-Alanyl-D-alanine [extracellular space] <=> D-Alanyl-D-alanine [periplasm] | several | - | k141_16_21 or k141_193_20 or k141_212_1 or k141_46_68 or k141_96_25 | -
ALAtex: L-alanine transport via diffusion (extracellular to periplasm) | L-Alanine [extracellular space] <=> L-Alanine [periplasm] | several | - | k141_16_21 or k141_193_20 or k141_212_1 or k141_46_68 or k141_96_25 | -
ALLTNtex: Allantoin transport via diffusion (extracellular to periplasm) | Allantoin [extracellular space] <=> Allantoin [periplasm] | several | - | k141_16_21 or k141_193_20 or k141_212_1 or k141_96_25 | -
ALLtex: Allose transport via diffusion (extracellular to periplasm) | D-Allose [extracellular space] <=> D-Allose [periplasm] | several | - | k141_16_21 or k141_193_20 or k141_212_1 or k141_46_68 or k141_96_25 | -
AMPtex: AMP transport via diffusion (extracellular to periplasm) | AMP [extracellular space] <=> AMP [periplasm] | several | - | k141_16_21 or k141_193_20 or k141_212_1 or k141_46_68 or k141_96_25 | -
ANHGMtex: GlcNAc-anhMurNAc transport via diffusion (extracellular to periplasm) | N-Acetyl-D-glucosamine(anhydrous)N-Acetylmuramic acid [extracellular space] <=> N-Acetyl-D-glucosamine(anhydrous)N-Acetylmuramic acid [periplasm] | several | - | k141_16_21 or k141_193_20 or k141_212_1 or k141_46_68 or k141_96_25 | -
ARBTtex: Arbutin transport via diffusion (extracellular to periplasm) | Arbutin [extracellular space] => Arbutin [periplasm] | several | - | k141_16_21 or k141_193_20 or k141_212_1 or k141_96_25 | -
ARBtex: L-arabinose transport via diffusion (extracellular to periplasm) | L-Arabinose [extracellular space] <=> L-Arabinose [periplasm] | several | - | k141_16_21 or k141_193_20 or k141_212_1 or k141_46_68 or k141_96_25 | -
ARGtex: L-arginine transport via diffusion (extracellular to periplasm) | L-Arginine [extracellular space] <=> L-Arginine [periplasm] | several | - | k141_16_21 or k141_193_20 or k141_212_1 or k141_46_68 or k141_96_25 | -
ASCBtex: L-ascorbate transport via diffusion (extracellular to periplasm) | L-Ascorbate [extracellular space] <=> L-Ascorbate [periplasm] | several | - | k141_16_21 or k141_193_20 or k141_212_1 or k141_46_68 or k141_96_25 | -
ASNtex: L-asparagine transport via diffusion (extracellular to periplasm) | L-Asparagine [extracellular space] <=> L-Asparagine [periplasm] | several | - | k141_16_21 or k141_193_20 or k141_212_1 or k141_46_68 or k141_96_25 | -
ASO3tex: Arsenite transport via diffusion (extracellular to periplasm) | Arsenite [extracellular space] <=> Arsenite [periplasm] | several | - | k141_16_21 or k141_193_20 or k141_212_1 or k141_46_68 or k141_96_25 | -
ASPtex: L-aspartate transport via diffusion (extracellular to periplasm) | L-Aspartate [extracellular space] <=> L-Aspartate [periplasm] | several | - | k141_16_21 or k141_193_20 or k141_212_1 or k141_46_68 or k141_96_25 | -
BALAtex: Beta-alanine transport via diffusion (extracellular to periplasm) | Beta-Alanine [extracellular space] <=> Beta-Alanine [periplasm] | several | - | k141_16_21 or k141_193_20 or k141_212_1 or k141_46_68 or k141_96_25 | -
BUTSO3tex: Butanesulfonate transport via diffusion (extracellular to periplasm) | Butanesulfonate [extracellular space] <=> Butanesulfonate [periplasm] | several | - | k141_16_21 or k141_193_20 or k141_212_1 or k141_46_68 or k141_96_25 | -
BUTtex: Butyrate transport via diffusion (extracellular to periplasm) | Butyrate (n-C4:0) [extracellular space] <=> Butyrate (n-C4:0) [periplasm] | several | - | k141_16_21 or k141_193_20 or k141_212_1 or k141_46_68 or k141_96_25 | -
CA2tex: Calcium (Ca+2) transport via diffusion (extracellular to periplasm) | Calcium [extracellular space] <=> Calcium [periplasm] | several | 3.6.3.8 | k141_16_21 or k141_193_20 or k141_212_1 or k141_46_68 or k141_96_25 | -
CD2tex: Cadmium (Cd+2) transport via diffusion (extracellular to periplasm) | Cadmium [extracellular space] <=> Cadmium [periplasm] | several | - | k141_16_21 or k141_193_20 or k141_212_1 or k141_46_68 or k141_96_25 | -
CGLYtex: L-Cysteinylglycine transport via diffusion (extracellular to periplasm) | Cys Gly [extracellular space] <=> Cys Gly [periplasm] | several | - | k141_16_21 or k141_193_20 or k141_212_1 or k141_46_68 or k141_96_25 | -
CHLtex: Choline transport via diffusion (extracellular to periplasm) | Choline [extracellular space] <=> Choline [periplasm] | several | - | k141_16_21 or k141_193_20 or k141_212_1 or k141_46_68 or k141_96_25 | -
CHTBStex: Chitobiose transport via diffusion (extracellular to periplasm) | N,N'-diacetylchitobiose [extracellular space] <=> N,N'-diacetylchitobiose [periplasm] | several | - | k141_16_21 or k141_193_20 or k141_212_1 or k141_219_35 or k141_96_25 | -
CITtex: Citrate transport via diffusion (extracellular to periplasm) | Citrate [extracellular space] <=> Citrate [periplasm] | several | - | k141_16_21 or k141_193_20 or k141_212_1 or k141_96_25 | -
CLBtex: Cellobiose transport transport via diffusion extracellular to periplasm | Cellobiose [extracellular space] <=> Cellobiose [periplasm] | several | - | k141_16_21 or k141_193_20 or k141_212_1 or k141_96_25 | -
CLtex: Chloride (Cl-1) transport via diffusion (extracellular to periplasm) | Chloride [extracellular space] <=> Chloride [periplasm] | several | - | k141_16_21 or k141_193_20 or k141_212_1 or k141_46_68 or k141_96_25 | -
CMPtex: CMP transport via diffusion (extracellular to periplasm) | CMP [extracellular space] <=> CMP [periplasm] | several | - | k141_16_21 or k141_193_20 or k141_212_1 or k141_46_68 or k141_96_25 | -
CMtex: Chloramphenicol transport via diffusion (extracellular to periplasm) | Chloramphenicol [extracellular space] <=> Chloramphenicol [periplasm] | several | - | k141_16_21 or k141_193_20 or k141_212_1 or k141_96_25 | -
CO2tex: CO2 transport via diffusion (extracellular to periplasm) | CO2 [extracellular space] <=> CO2 [periplasm] | several | - | k141_16_21 or k141_193_20 or k141_212_1 or k141_46_68 or k141_96_25 (can also be spontaneous) | -
COBALT2tex: Cobalt (Co+2) transport via diffusion (extracellular to periplasm) | Co2+ [extracellular space] <=> Co2+ [periplasm] | several | - | k141_16_21 or k141_193_20 or k141_212_1 or k141_46_68 or k141_96_25 | -
CRNtex: L-carnitine transport via diffusion (extracellular to periplasm) | L-Carnitine [extracellular space] <=> L-Carnitine [periplasm] | several | - | k141_16_21 or k141_193_20 or k141_212_1 or k141_46_68 or k141_96_25 | -
CSNtex: Cytosine transport via diffusion (extracellular to periplasm) | Cytosine [extracellular space] <=> Cytosine [periplasm] | several | - | k141_16_21 or k141_193_20 or k141_212_1 or k141_46_68 or k141_96_25 | -
CU2tex: Copper (Cu+2) transport via diffusion (extracellular to periplasm) | Copper [extracellular space] <=> Copper [periplasm] | several | - | k141_16_21 or k141_193_20 or k141_212_1 or k141_46_68 or k141_96_25 | -
CUtex: Copper (Cu+1) transport via diffusion (extracellular to periplasm) | Cu+ [extracellular space] <=> Cu+ [periplasm] | several | - | k141_16_21 or k141_193_20 or k141_212_1 or k141_46_68 or k141_96_25 | -
CYANtex: Cyanide transport via diffusion (extracellular to periplasm) | Hydrogen cyanide [extracellular space] <=> Hydrogen cyanide [periplasm] | several | - | k141_16_21 or k141_193_20 or k141_212_1 or k141_46_68 or k141_96_25 | -
CYNTtex: Cyanate transport via diffusion (extracellular to periplasm) | Cyanate [extracellular space] <=> Cyanate [periplasm] | several | - | k141_16_21 or k141_193_20 or k141_212_1 or k141_46_68 or k141_96_25 | -
CYSDtex: D-cysteine transport via diffusion (extracellular to periplasm) | D-Cysteine [extracellular space] <=> D-Cysteine [periplasm] | several | - | k141_16_21 or k141_193_20 or k141_212_1 or k141_46_68 or k141_96_25 | -
CYStex: L-cysteine transport via diffusion (extracellular to periplasm) | L-Cysteine [extracellular space] <=> L-Cysteine [periplasm] | several | - | k141_16_21 or k141_193_20 or k141_212_1 or k141_46_68 or k141_96_25 | -
CYTDtex: Cytidine transport via diffusion (extracellular to periplasm) | Cytidine [extracellular space] <=> Cytidine [periplasm] | several | - | k141_16_21 or k141_193_20 or k141_212_1 or k141_46_68 or k141_96_25 | -
DALAtex: D-Alanine transport via diffusion (extracellular to periplasm) | D-Alanine [extracellular space] <=> D-Alanine [periplasm] | several | - | k141_16_21 or k141_193_20 or k141_212_1 or k141_46_68 or k141_96_25 | -
DAMPtex: DAMP transport via diffusion (extracellular to periplasm) | DAMP [extracellular space] <=> DAMP [periplasm] | several | - | k141_16_21 or k141_193_20 or k141_212_1 or k141_46_68 or k141_96_25 | -
DAPtex: 1,5-Diaminopentane transport via diffusion (extracellular to periplasm) | 1,5-Diaminopentane [extracellular space] <=> 1,5-Diaminopentane [periplasm] | several | - | k141_16_21 or k141_193_20 or k141_212_1 or k141_46_68 or k141_96_25 | -
DARBtex: D-arabinose transport via diffusion (extracellular to periplasm) | D Arabinose [extracellular space] <=> D Arabinose [periplasm] | several | - | k141_16_21 or k141_193_20 or k141_212_1 or k141_96_25 | -
DCAtex: Decanoate transport via diffusion (extracellular to periplasm) | Decanoate (n-C10:0) [extracellular space] <=> Decanoate (n-C10:0) [periplasm] | several | - | k141_16_21 or k141_193_20 or k141_212_1 or k141_46_68 or k141_96_25 | -
DCMPtex: DCMP transport via diffusion (extracellular to periplasm) | DCMP [extracellular space] <=> DCMP [periplasm] | several | - | k141_16_21 or k141_193_20 or k141_212_1 or k141_46_68 or k141_96_25 | -
DDGLCNtex: 2-dehydro-3-deoxy-D-gluconate transport via diffusion (extracellular to periplasm) | 2-Dehydro-3-deoxy-D-gluconate [extracellular space] <=> 2-Dehydro-3-deoxy-D-gluconate [periplasm] | several | - | k141_16_21 or k141_193_20 or k141_212_1 or k141_46_68 or k141_96_25 | -
DGMPtex: DGMP transport via diffusion (extracellular to periplasm) | DGMP [extracellular space] <=> DGMP [periplasm] | several | - | k141_16_21 or k141_193_20 or k141_212_1 or k141_46_68 or k141_96_25 | -
DGSNtex: Deoxyguanosine transport via diffusion (extracellular to periplasm) | Deoxyguanosine [extracellular space] <=> Deoxyguanosine [periplasm] | several | - | k141_16_21 or k141_193_20 or k141_212_1 or k141_46_68 or k141_96_25 | -
DHAtex: Dihydroxyacetone transport via diffusion (extracellular to periplasm) | Dihydroxyacetone [extracellular space] <=> Dihydroxyacetone [periplasm] | several | - | k141_16_21 or k141_193_20 or k141_212_1 or k141_46_68 or k141_96_25 | -
DIMPtex: DIMP transport via diffusion (extracellular to periplasm) | DIMP C10H12N4O7P [extracellular space] <=> DIMP C10H12N4O7P [periplasm] | several | - | k141_16_21 or k141_193_20 or k141_212_1 or k141_46_68 or k141_96_25 | -
DINStex: Deoxyinosine transport via diffusion (extracellular to periplasm) | Deoxyinosine [extracellular space] <=> Deoxyinosine [periplasm] | several | - | k141_16_21 or k141_193_20 or k141_212_1 or k141_46_68 or k141_96_25 | -
DMSOtex: Dimethyl sulfoxide transport via diffusion (extracellular to periplasm) | Dimethyl sulfoxide [extracellular space] <=> Dimethyl sulfoxide [periplasm] | several | - | k141_16_21 or k141_193_20 or k141_212_1 or k141_46_68 or k141_96_25 | -
DMStex: Dimethyl sulfide transport via diffusion (extracellular to periplasm) | Dimethyl sulfide [extracellular space] <=> Dimethyl sulfide [periplasm] | several | - | k141_16_21 or k141_193_20 or k141_212_1 or k141_46_68 or k141_96_25 | -
DOPAtex: Dopamine transport via diffusion (extracellular to periplasm) | Dopamine [extracellular space] <=> Dopamine [periplasm] | several | - | k141_16_21 or k141_193_20 or k141_212_1 or k141_46_68 or k141_96_25 | -
DOXRBCNtex: Doxorubicin transport via diffusion (extracellular to periplasm) | Doxorubicin [extracellular space] <=> Doxorubicin [periplasm] | several | - | k141_16_21 or k141_193_20 or k141_212_1 or k141_96_25 | -
DRIBtex: Deoxyribose transport via diffusion extracellular to periplasm | Deoxyribose [extracellular space] <=> Deoxyribose [periplasm] | several | - | k141_16_21 or k141_193_20 or k141_212_1 or k141_96_25 | -
DSERtex: D-serine transport via diffusion (extracellular to periplasm) | D-Serine [extracellular space] <=> D-Serine [periplasm] | several | - | k141_16_21 or k141_193_20 or k141_212_1 or k141_46_68 or k141_96_25 | -
DTMPtex: DTMP transport via diffusion (extracellular to periplasm) | DTMP [extracellular space] <=> DTMP [periplasm] | several | - | k141_16_21 or k141_193_20 or k141_212_1 or k141_46_68 or k141_96_25 | -
DUMPtex: DUMP transport via diffusion (extracellular to periplasm) | DUMP [extracellular space] <=> DUMP [periplasm] | several | - | k141_16_21 or k141_193_20 or k141_212_1 or k141_46_68 or k141_96_25 | -
D_LACtex: D-lactate transport via diffusion (extracellular to periplasm) | D-Lactate [extracellular space] <=> D-Lactate [periplasm] | several | - | k141_16_21 or k141_193_20 or k141_212_1 or k141_46_68 or k141_96_25 | -
ETHAtex: Ethanolamine transport via diffusion (extracellular) | Ethanolamine [extracellular space] <=> Ethanolamine [periplasm] | several | - | k141_16_21 or k141_193_20 or k141_212_1 or k141_46_68 or k141_96_25 | -
ETHSO3tex: Ethanesulfonate transport via diffusion (extracellular to periplasm) | Ethanesulfonate [extracellular space] <=> Ethanesulfonate [periplasm] | several | - | k141_16_21 or k141_193_20 or k141_212_1 or k141_46_68 or k141_96_25 | -
ETOHtex: Ethanol transport via diffusion (extracellular to periplasm) | Ethanol [extracellular space] <=> Ethanol [periplasm] | several | - | k141_16_21 or k141_193_20 or k141_212_1 or k141_46_68 or k141_96_25 | -
F6Ptex: Fructose 6-phosphate transport via diffusion (extracellular to periplasm) | D-Fructose 6-phosphate [extracellular space] <=> D-Fructose 6-phosphate [periplasm] | several | - | k141_16_21 or k141_193_20 or k141_212_1 or k141_46_68 or k141_96_25 | -
FALDtex: Formaldehyde transport via diffusion (extracellular to periplasm) | Formaldehyde [extracellular space] <=> Formaldehyde [periplasm] | several | - | k141_16_21 or k141_193_20 or k141_212_1 or k141_46_68 or k141_96_25 | -
FE2tex: Iron (II) transport via diffusion (extracellular to periplasm) | Fe2+ [extracellular space] <=> Fe2+ [periplasm] | several | - | k141_124_68 or k141_16_21 or k141_193_20 or k141_212_1 or k141_46_68 or k141_96_25 | -
FE3tex: Iron (III) transport via diffusion (extracellular to periplasm) | Iron (Fe3+) [extracellular space] <=> Iron (Fe3+) [periplasm] | several | - | k141_16_21 or k141_193_20 or k141_212_1 or k141_46_68 or k141_96_25 | -
FOAMtex: Formamide transport via diffusion extracellular to periplasm | Formamide [extracellular space] <=> Formamide [periplasm] | several | - | k141_16_21 or k141_193_20 or k141_212_1 or k141_96_25 | -
FORtex: Formate transport via diffusion (extracellular to periplasm) | Formate [extracellular space] <=> Formate [periplasm] | several | - | k141_16_21 or k141_193_20 or k141_212_1 or k141_46_68 or k141_96_25 | -
FRUURtex: D-fructuronate transport via diffusion (extracellular) | D-Fructuronate [extracellular space] <=> D-Fructuronate [periplasm] | several | - | k141_16_21 or k141_193_20 or k141_212_1 or k141_46_68 or k141_96_25 | -
FRUtex: D-fructose transport via diffusion (extracellular to periplasm) | D-Fructose [extracellular space] <=> D-Fructose [periplasm] | several | - | k141_16_21 or k141_193_20 or k141_212_1 or k141_46_68 or k141_96_25 | -
FUCtex: L-fucose transport via diffusion (extracellular to periplasm) | L-Fucose [extracellular space] <=> L-Fucose [periplasm] | several | - | k141_16_21 or k141_193_20 or k141_212_1 or k141_46_68 or k141_96_25 | -
FUMtex: Fumarate transport via diffusion (extracellular to periplasm) | Fumarate [extracellular space] <=> Fumarate [periplasm] | several | - | k141_16_21 or k141_193_20 or k141_212_1 or k141_46_68 or k141_96_25 | -
FUSAtex: Fusidic acid transport via diffusion (extracellular to periplasm) | Fusidic acid [extracellular space] <=> Fusidic acid [periplasm] | several | - | k141_16_21 or k141_193_20 or k141_212_1 or k141_96_25 | -
G1Ptex: D-glucose 1-phosphate transport via diffusion | D-Glucose 1-phosphate [extracellular space] <=> D-Glucose 1-phosphate [periplasm] | several | - | k141_16_21 or k141_193_20 or k141_212_1 or k141_46_68 or k141_96_25 | -
G3PCtex: Glycero-3-phosphocholine transport via diffusion (extracellular to periplasm) | Sn-Glycero-3-phosphocholine [extracellular space] <=> Sn-Glycero-3-phosphocholine [periplasm] | several | - | k141_16_21 or k141_193_20 or k141_212_1 or k141_46_68 or k141_96_25 | -
G3PEtex: Glycero-3-phosphoethanolamine transport via diffusion (extracellular to periplasm) | Sn-Glycero-3-phosphoethanolamine [extracellular space] <=> Sn-Glycero-3-phosphoethanolamine [periplasm] | several | - | k141_16_21 or k141_193_20 or k141_212_1 or k141_46_68 or k141_96_25 | -
G3PGtex: Glycerophoglycerol transport via diffusion (extracellular to periplasm) | Glycerophosphoglycerol [extracellular space] <=> Glycerophosphoglycerol [periplasm] | several | - | k141_16_21 or k141_193_20 or k141_212_1 or k141_46_68 or k141_96_25 | -
G3PItex: Glycero-3-phospho-1-inositol transport via diffusion (extracellular to periplasm) | Sn-Glycero-3-phospho-1-inositol [extracellular space] <=> Sn-Glycero-3-phospho-1-inositol [periplasm] | several | - | k141_16_21 or k141_193_20 or k141_212_1 or k141_46_68 or k141_96_25 | -
G3PStex: Glycerophosphserine transport via diffusion (extracellular to periplasm) | Glycerophosphoserine [extracellular space] <=> Glycerophosphoserine [periplasm] | several | - | k141_16_21 or k141_193_20 or k141_212_1 or k141_46_68 or k141_96_25 | -
G6Ptex: Glucose 6-phosphate transport via diffusion (extracellular to periplasm) | D-Glucose 6-phosphate [extracellular space] <=> D-Glucose 6-phosphate [periplasm] | several | - | k141_16_21 or k141_193_20 or k141_212_1 or k141_46_68 or k141_96_25 | -
GAL1Ptex: D-galactose 1-phosphate transport via diffusion (extracellular to periplasm) | Alpha-D-Galactose 1-phosphate [extracellular space] <=> Alpha-D-Galactose 1-phosphate [periplasm] | several | - | k141_16_21 or k141_193_20 or k141_212_1 or k141_46_68 or k141_96_25 | -
GALAMtex: D Galactosamine transport transport via diffusion extracellular to periplasm | D Galactosamine C6H13NO5 [extracellular space] <=> D Galactosamine C6H13NO5 [periplasm] | several | - | k141_16_21 or k141_193_20 or k141_212_1 or k141_96_25 | -
GALBDtex: Beta D-galactose transport via diffusion (extracellular to periplasm) | Beta D-Galactose [extracellular space] <=> Beta D-Galactose [periplasm] | several | - | k141_16_21 or k141_193_20 or k141_212_1 or k141_46_68 or k141_96_25 | -
GALCTNLtex: L-galactonate transport via diffusion (extracellular to periplasm) | L-Galactonate [extracellular space] <=> L-Galactonate [periplasm] | several | - | k141_16_21 or k141_193_20 or k141_212_1 or k141_46_68 or k141_96_25 | -
GALCTNtex: D-galactonate transport via diffusion (extracellular to periplasm) | D-Galactonate [extracellular space] <=> D-Galactonate [periplasm] | several | - | k141_16_21 or k141_193_20 or k141_212_1 or k141_46_68 or k141_96_25 | -
GALCTtex: D-galactarte transport via diffusion (extracellular to periplasm) | D-Galactarate [extracellular space] <=> D-Galactarate [periplasm] | several | - | k141_16_21 or k141_193_20 or k141_212_1 or k141_46_68 or k141_96_25 | -
GALTtex: Galactitol transport via diffusion (extracellular to periplasm) | Galactitol [extracellular space] <=> Galactitol [periplasm] | several | - | k141_16_21 or k141_193_20 or k141_212_1 or k141_46_68 or k141_96_25 | -
GALURtex: D-galacturonate transport via diffusion (extracellular to periplasm) | D-Galacturonate [extracellular space] <=> D-Galacturonate [periplasm] | several | - | k141_16_21 or k141_193_20 or k141_212_1 or k141_46_68 or k141_96_25 | -
GALtex: D-galactose transport via diffusion (extracellular to periplasm) | D-Galactose [extracellular space] <=> D-Galactose [periplasm] | several | - | k141_16_21 or k141_193_20 or k141_212_1 or k141_46_68 or k141_96_25 | -
GAMAN6Ptex: D-glucosamine 6-phosphate transport via diffusion (extracellular to periplasm) | D-Glucosamine 6-phosphate [extracellular space] <=> D-Glucosamine 6-phosphate [periplasm] | several | - | k141_16_21 or k141_193_20 or k141_212_1 or k141_46_68 or k141_96_25 | -
GAMtex: D-glucosamine transport via diffusion (extracellular to periplasm) | D-Glucosamine [extracellular space] <=> D-Glucosamine [periplasm] | several | - | k141_16_21 or k141_193_20 or k141_212_1 or k141_46_68 or k141_96_25 | -
GBBTNtex: Gamma-butyrobetaine transport via diffusion (extracellular to periplasm) | Gamma-butyrobetaine [extracellular space] <=> Gamma-butyrobetaine [periplasm] | several | - | k141_16_21 or k141_193_20 or k141_212_1 or k141_96_25 | -
GDPtex: GDP transport via diffusion (extracellular to periplasm) | GDP [extracellular space] <=> GDP [periplasm] | several | - | k141_16_21 or k141_193_20 or k141_212_1 or k141_46_68 or k141_96_25 | -
GLCNtex: D-gluconate transport via diffusion (extracellular to periplasm) | D-Gluconate [extracellular space] <=> D-Gluconate [periplasm] | several | - | k141_16_21 or k141_193_20 or k141_212_1 or k141_46_68 or k141_96_25 | -
GLCRtex: D-glucarate transport via diffusion (extracellular to periplasm) | D-Glucarate [extracellular space] <=> D-Glucarate [periplasm] | several | - | k141_16_21 or k141_193_20 or k141_212_1 or k141_46_68 or k141_96_25 | -
GLCUR1Ptex: D-glucuronate 1-phosphate transport via diffusion (extracellular to periplasm) | D-Glucuronate 1-phosphate [extracellular space] <=> D-Glucuronate 1-phosphate [periplasm] | several | - | k141_16_21 or k141_193_20 or k141_212_1 or k141_46_68 or k141_96_25 | -
GLCURtex: D-glucuronat transport via diffusion (extracellular to periplasm) | D-Glucuronate [extracellular space] <=> D-Glucuronate [periplasm] | several | - | k141_16_21 or k141_193_20 or k141_212_1 or k141_46_68 or k141_96_25 | -
GLCtex: Glucose transport via diffusion (extracellular to periplasm) | D-Glucose [extracellular space] <=> D-Glucose [periplasm] | several | - | k141_16_21 or k141_193_20 or k141_212_1 or k141_96_25 | -
GLNtex: L-glutamine transport via diffusion (extracellular to periplasm) | L-Glutamine [extracellular space] <=> L-Glutamine [periplasm] | several | - | k141_16_21 or k141_193_20 or k141_212_1 or k141_46_68 or k141_96_25 | -
GLUtex: L-glutamate transport via diffusion (extracellular to periplasm) | L-Glutamate [extracellular space] <=> L-Glutamate [periplasm] | several | - | k141_16_21 or k141_193_20 or k141_212_1 or k141_46_68 or k141_96_25 | -
GLYALDtex: Glyceraldehyde transport via diffusion (extracellular to periplasm) | D-Glyceraldehyde [extracellular space] <=> D-Glyceraldehyde [periplasm] | several | - | k141_16_21 or k141_193_20 or k141_212_1 or k141_46_68 or k141_96_25 | -